Valine, leucine and isoleucine degradation - Allobosea sp. RAC05
KEGG pathway bos00280
Organism: Allobosea sp. RAC05 (Prokaryotes > Bacteria > Alphaproteobacteria > Allobosea)
Genes are placed on KEGG's reference pathway by orthology. The organism may not use every step.
Class: Metabolism > Amino acid metabolism

[Propanoyl-CoA metabolism, propanoyl-CoA => succinyl-CoA (module M00741, complete in this genome)]
(1) Propanoyl-CoA => (S)-Methylmalonyl-CoA. ATP + Propanoyl-CoA + HCO3- <=> ADP + Orthophosphate + (S)-Methylmalonyl-CoA (R01859, EC 6.4.1.3). Catalysed by propionyl-CoA carboxylase alpha subunit: BSY19_3119; propionyl-CoA carboxylase beta subunit: BSY19_3356.
(2) (S)-Methylmalonyl-CoA <=> (R)-Methylmalonyl-CoA. (R)-Methylmalonyl-CoA <=> (S)-Methylmalonyl-CoA (R02765, EC 5.1.99.1). Catalysed by methylmalonyl-CoA/ethylmalonyl-CoA epimerase: mce (BSY19_2485).
(3) (R)-Methylmalonyl-CoA <=> Succinyl-CoA (R00833, EC 5.4.99.2). Catalysed by methylmalonyl-CoA mutase: BSY19_1826, BSY19_1828.

[Leucine degradation, leucine => acetoacetate + acetyl-CoA (module M00036, partly present)]
(1) L-Leucine <=> 4-Methyl-2-oxopentanoate. L-Leucine + 2-Oxoglutarate <=> 4-Methyl-2-oxopentanoate + L-Glutamate (R01090, EC 2.6.1.42). Catalysed by branched-chain amino acid aminotransferase: ilvE (BSY19_3770), BSY19_1646.
(2) 4-Methyl-2-oxopentanoate + Enzyme N6-(lipoyl)lysine => [Dihydrolipoyllysine-residue (2-methylpropanoyl)transferase] S-(3-methylbutanoyl)dihydrolipoyllysine. 4-Methyl-2-oxopentanoate + Thiamin diphosphate <=> 3-Methyl-1-hydroxybutyl-ThPP + CO2 (R07601, EC 1.2.4.4). Catalysed by 2-oxoisovalerate dehydrogenase E1 component subunit alpha: BSY19_710; 2-oxoisovalerate dehydrogenase E1 component subunit beta: BSY19_711. Then: 3-Methyl-1-hydroxybutyl-ThPP + Enzyme N6-(lipoyl)lysine <=> [Dihydrolipoyllysine-residue (2-methylpropanoyl)transferase] S-(3-methylbutanoyl)dihydrolipoyllysine + Thiamin diphosphate (R07602, EC 1.2.4.4). Catalysed by 2-oxoisovalerate dehydrogenase E1 component subunit alpha: BSY19_710; 2-oxoisovalerate dehydrogenase E1 component subunit beta: BSY19_711.
(3) [Dihydrolipoyllysine-residue (2-methylpropanoyl)transferase] S-(3-methylbutanoyl)dihydrolipoyllysine => 3-Methylbutanoyl-CoA + Enzyme N6-(dihydrolipoyl)lysine. 3-Methylbutanoyl-CoA + Enzyme N6-(dihydrolipoyl)lysine <=> CoA + [Dihydrolipoyllysine-residue (2-methylpropanoyl)transferase] S-(3-methylbutanoyl)dihydrolipoyllysine (R04097, EC 2.3.1.168). Catalysed by 2-oxoisovalerate dehydrogenase E2 component (dihydrolipoyl transacylase): BSY19_712.
(4) Enzyme N6-(dihydrolipoyl)lysine => Enzyme N6-(lipoyl)lysine. Enzyme N6-(dihydrolipoyl)lysine + NAD+ <=> Enzyme N6-(lipoyl)lysine + NADH + H+ (R07618, EC 1.8.1.4). Catalysed by dihydrolipoyl dehydrogenase: lpdA (BSY19_2693), lpdA (BSY19_4231), BSY19_714.
(5) From the product of step 3: 3-Methylbutanoyl-CoA => 3-Methylcrotonyl-CoA. 3-Methylbutanoyl-CoA + FAD <=> 3-Methylcrotonyl-CoA + FADH2 (R04095, EC 1.3.8.4, 1.3.8.7). Catalysed by acyl-CoA dehydrogenase: BSY19_1390, BSY19_2132, BSY19_2584, BSY19_3910; isovaleryl-CoA dehydrogenase: BSY19_3110.
(6) 3-Methylcrotonyl-CoA => 3-Methylglutaconyl-CoA. ATP + 3-Methylcrotonyl-CoA + HCO3- <=> ADP + Orthophosphate + 3-Methylglutaconyl-CoA (R04138, EC 6.4.1.4). Catalysed by 3-methylcrotonyl-CoA carboxylase alpha subunit: BSY19_3094; 3-methylcrotonyl-CoA carboxylase beta subunit: BSY19_3101.
(7) 3-Methylglutaconyl-CoA <=> (S)-3-Hydroxy-3-methylglutaryl-CoA. Reaction R02085. No gene is listed for this step.
(8) (S)-3-Hydroxy-3-methylglutaryl-CoA => Acetoacetate. Reaction R01360. No gene is listed for this step.

[Further reactions]
- 3-Methyl-2-oxobutanoic acid + Thiamin diphosphate => 2-Methyl-1-hydroxypropyl-ThPP. 3-Methyl-2-oxobutanoic acid + Thiamin diphosphate <=> 2-Methyl-1-hydroxypropyl-ThPP + CO2 (R07599, EC 1.2.4.4). Catalysed by 2-oxoisovalerate dehydrogenase E1 component subunit alpha: BSY19_710; 2-oxoisovalerate dehydrogenase E1 component subunit beta: BSY19_711.
- 2-Methyl-1-hydroxypropyl-ThPP + Enzyme N6-(lipoyl)lysine <=> [Dihydrolipoyllysine-residue (2-methylpropanoyl)transferase] S-(2-methylpropanoyl)dihydrolipoyllysine + Thiamin diphosphate (R07600, EC 1.2.4.4). Catalysed by 2-oxoisovalerate dehydrogenase E1 component subunit alpha: BSY19_710; 2-oxoisovalerate dehydrogenase E1 component subunit beta: BSY19_711.
- (S)-3-Methyl-2-oxopentanoic acid + Thiamin diphosphate => 2-Methyl-1-hydroxybutyl-ThPP. (S)-3-Methyl-2-oxopentanoic acid + Thiamin diphosphate <=> 2-Methyl-1-hydroxybutyl-ThPP + CO2 (R07603, EC 1.2.4.4). Catalysed by 2-oxoisovalerate dehydrogenase E1 component subunit alpha: BSY19_710; 2-oxoisovalerate dehydrogenase E1 component subunit beta: BSY19_711.
- Enzyme N6-(lipoyl)lysine + 2-Methyl-1-hydroxybutyl-ThPP => [Dihydrolipoyllysine-residue (2-methylpropanoyl)transferase] S-(2-methylbutanoyl)dihydrolipoyllysine + Thiamin diphosphate. 2-Methyl-1-hydroxybutyl-ThPP + Enzyme N6-(lipoyl)lysine <=> [Dihydrolipoyllysine-residue (2-methylpropanoyl)transferase] S-(2-methylbutanoyl)dihydrolipoyllysine + Thiamin diphosphate (R07604, EC 1.2.4.4). Catalysed by 2-oxoisovalerate dehydrogenase E1 component subunit alpha: BSY19_710; 2-oxoisovalerate dehydrogenase E1 component subunit beta: BSY19_711.
- [Dihydrolipoyllysine-residue (2-methylpropanoyl)transferase] S-(2-methylbutanoyl)dihydrolipoyllysine => (S)-2-Methylbutanoyl-CoA + Enzyme N6-(dihydrolipoyl)lysine. (S)-2-Methylbutanoyl-CoA + Enzyme N6-(dihydrolipoyl)lysine <=> CoA + [Dihydrolipoyllysine-residue (2-methylpropanoyl)transferase] S-(2-methylbutanoyl)dihydrolipoyllysine (R03174, EC 2.3.1.168). Catalysed by 2-oxoisovalerate dehydrogenase E2 component (dihydrolipoyl transacylase): BSY19_712.
- (S)-2-Methylbutanoyl-CoA => 2-Methylbut-2-enoyl-CoA. (S)-2-Methylbutanoyl-CoA + Acceptor <=> 2-Methylbut-2-enoyl-CoA + Reduced acceptor (R03172, EC 1.3.8.7). Catalysed by acyl-CoA dehydrogenase: BSY19_1390, BSY19_2132, BSY19_2584, BSY19_3910.
- 2-Methylbut-2-enoyl-CoA => (2S,3S)-3-Hydroxy-2-methylbutanoyl-CoA. (2S,3S)-3-Hydroxy-2-methylbutanoyl-CoA <=> 2-Methylbut-2-enoyl-CoA + H2O (R04204, EC 4.2.1.17). Catalysed by enoyl-CoA hydratase: BSY19_404; 3-hydroxyacyl-CoA dehydrogenase / enoyl-CoA hydratase / 3-hydroxybutyryl-CoA epimerase: BSY19_1470.
- (2S,3S)-3-Hydroxy-2-methylbutanoyl-CoA <=> 2-Methylacetoacetyl-CoA. (2S,3S)-3-Hydroxy-2-methylbutanoyl-CoA + NAD+ <=> 2-Methylacetoacetyl-CoA + NADH + H+ (R04203, EC 1.1.1.35). Catalysed by 3-hydroxyacyl-CoA dehydrogenase / enoyl-CoA hydratase / 3-hydroxybutyryl-CoA epimerase: BSY19_1470.
- Acetyl-CoA <=> Acetoacetyl-CoA. 2 Acetyl-CoA <=> CoA + Acetoacetyl-CoA (R00238, EC 2.3.1.9). Catalysed by acetyl-CoA C-acetyltransferase: BSY19_1469, BSY19_4282, BSY19_4463, BSY19_4498.
- [Dihydrolipoyllysine-residue (2-methylpropanoyl)transferase] S-(2-methylpropanoyl)dihydrolipoyllysine => 2-Methylpropanoyl-CoA + Enzyme N6-(dihydrolipoyl)lysine. 2-Methylpropanoyl-CoA + Enzyme N6-(dihydrolipoyl)lysine <=> CoA + [Dihydrolipoyllysine-residue (2-methylpropanoyl)transferase] S-(2-methylpropanoyl)dihydrolipoyllysine (R02662, EC 2.3.1.168). Catalysed by 2-oxoisovalerate dehydrogenase E2 component (dihydrolipoyl transacylase): BSY19_712.
- 2-Methylpropanoyl-CoA => 2-Methylprop-2-enoyl-CoA. 2-Methylpropanoyl-CoA + Acceptor <=> 2-Methylprop-2-enoyl-CoA + Reduced acceptor (R02661, EC 1.3.8.7). Catalysed by acyl-CoA dehydrogenase: BSY19_1390, BSY19_2132, BSY19_2584, BSY19_3910.
- 2-Methylprop-2-enoyl-CoA => (S)-3-Hydroxyisobutyryl-CoA. 2-Methylprop-2-enoyl-CoA + H2O <=> (S)-3-Hydroxyisobutyryl-CoA (R04224, EC 4.2.1.17). Catalysed by enoyl-CoA hydratase: BSY19_404; 3-hydroxyacyl-CoA dehydrogenase / enoyl-CoA hydratase / 3-hydroxybutyryl-CoA epimerase: BSY19_1470.
- (S)-3-Hydroxyisobutyrate <=> (S)-Methylmalonate semialdehyde. (S)-3-Hydroxyisobutyrate + NAD+ <=> (S)-Methylmalonate semialdehyde + NADH + H+ (R05066, EC 1.1.1.31). Catalysed by 3-hydroxyisobutyrate dehydrogenase: mmsB (BSY19_1347), BSY19_2730, BSY19_1915.
- (S)-Methylmalonate semialdehyde => Methylmalonate. (S)-Methylmalonate semialdehyde + NAD+ + H2O <=> Methylmalonate + NADH + H+ (R03869, EC 1.2.1.3). Catalysed by aldehyde dehydrogenase (NAD+): BSY19_3890, BSY19_3903, BSY19_3627.
- Methylmalonate => (R)-Methylmalonyl-CoA. Methylmalonate + CoA + ATP <=> (R)-Methylmalonyl-CoA + AMP + Diphosphate (R03383, EC 6.2.1.-). Catalysed by malonyl-CoA/methylmalonyl-CoA synthetase: BSY19_1765.
- 3-Methylcrotonyl-CoA <=> 3-Hydroxyisovaleryl-CoA. 3-Hydroxyisovaleryl-CoA <=> 3-Methylcrotonyl-CoA + H2O (R04137, EC 4.2.1.17). Catalysed by enoyl-CoA hydratase: BSY19_404; 3-hydroxyacyl-CoA dehydrogenase / enoyl-CoA hydratase / 3-hydroxybutyryl-CoA epimerase: BSY19_1470.
- Acetoacetate <=> Acetoacetyl-CoA. Succinyl-CoA + Acetoacetate <=> Succinate + Acetoacetyl-CoA (R00410, EC 2.8.3.5). Catalysed by 3-oxoacid CoA-transferase subunit A: BSY19_846; 3-oxoacid CoA-transferase subunit B: BSY19_845.
- L-Valine <=> 3-Methyl-2-oxobutanoic acid. L-Valine + 2-Oxoglutarate <=> 3-Methyl-2-oxobutanoic acid + L-Glutamate (R01214, EC 2.6.1.42). Catalysed by branched-chain amino acid aminotransferase: ilvE, BSY19_1646.
- 2-Methyl-3-oxopropanoate => Propanoyl-CoA. 2-Methyl-3-oxopropanoate + CoA + NAD+ <=> Propanoyl-CoA + CO2 + NADH + H+ (R00922, EC 1.2.1.27). Catalysed by malonate-semialdehyde dehydrogenase (acetylating) / methylmalonate-semialdehyde dehydrogenase: mmsA (BSY19_1349).
- L-Isoleucine <=> (S)-3-Methyl-2-oxopentanoic acid. L-Isoleucine + 2-Oxoglutarate <=> (S)-3-Methyl-2-oxopentanoic acid + L-Glutamate (R02199, EC 2.6.1.42). Catalysed by branched-chain amino acid aminotransferase: ilvE, BSY19_1646.
- L-3-Aminoisobutanoate <=> (S)-Methylmalonate semialdehyde. L-Alanine + (S)-Methylmalonate semialdehyde <=> Pyruvate + L-3-Aminoisobutanoate (R04187, EC 2.6.1.18). Catalysed by beta-alanine--pyruvate transaminase: BSY19_1474, BSY19_147.

[Modules complete in this genome]
- Propanoyl-CoA metabolism, propanoyl-CoA => succinyl-CoA (M00741)
